D-Glutamine and D-glutamate metabolism in Clostridium botulinum Ba4 str. 657
Subsystem of 515621.3 (emmamglass/PATHGENN), a genome-scale metabolic model of Clostridium botulinum Ba4 str. 657. It holds 4 reactions and 5 genes.
The model file names no subsystems; reactions are grouped by the subsystem or pathway that their identifiers have in BiGG, VMH, KEGG or MetaCyc, so a group may be only a fragment of its pathway.
Gene identifiers with a prefix, such as cbi:CLJ_B3035, appear to be sequence matches in KEGG and can belong to other species.

1. D-Glutamine amidohydrolase (rxn01153_c), EC 3.5.1.2, 3.5.1.35, 3.5.1.38
   D-Glutamine + H2O → NH3 + D-Glutamate  (cytosol)
   Genes: cbi:CLJ_B3035

2. UDP-N-acetylmuramoyl-L-alanine:D-glutamate ligase(ADP-forming) (rxn02008_c), EC 6.3.2.9
   UDP-N-acetylmuramoyl-L-alanine + D-Glutamate + ATP → UDP-N-acetylmuramoyl-L-alanyl-D-glutamate + ADP + Phosphate + H+  (cytosol)
   Genes: cbi:CLJ_B3840 or ped:ING2D1G_0577

3. Glutamate Racemase (rxn00193_c), EC 5.1.1.3
   L-Glutamate ⇌ D-Glutamate  (cytosol)
   Genes: cbi:CLJ_B3893

4. UDP-N-acetylmuramate:L-alanine ligase (ADP-forming) (rxn02286_c), EC 6.3.2.8
   ATP + L-Alanine + UDP-MurNAc → ADP + Phosphate + H+ + UDP-N-acetylmuramoyl-L-alanine  (cytosol)
   Genes: cbi:CLJ_B3878